One subsystem of iTpar (maureencarey/paradigm), a genome-scale metabolic model of an organism or community that the file does not name: 6 reactions.
The model file names no subsystems; reactions are grouped by the subsystem or pathway that their identifiers have in BiGG, VMH, KEGG or MetaCyc, so a group may be only a fragment of its pathway.

1. Carbamoyl-phosphate synthase (glutamine-hydrolysing), EC 6.3.5.5
   2 ATP + L-Glutamine + H2O + Bicarbonate → 2 ADP + Carbamoyl phosphate + L-Glutamate + 2 H+ + Phosphate  (cytoplasm)
   Rhea 18635, 18636; KEGG R00575; MetaNetX MNXR96485

2. 2-keto-4-methylthiobutyrate transamination, EC 2.6.1.5, 2.6.1.57
   2-keto-4-methylthiobutyrate + L-Glutamate → 2-Oxoglutarate + L-Methionine  (cytoplasm)
   Rhea 25799, 25796; KEGG R07396; MetaNetX MNXR95923

3. Aminopeptidase (pro-gly)
   H2O + L-Prolinylglycine → Glycine + L-Proline  (cytoplasm)
   Rhea 28802, 28800; MetaNetX MNXR95829

4. Amidase, EC 3.5.1.4
   4 Guanidinobutanamide + H2O → 4 Guanidinobutanoate + Ammonium  (cytoplasm)
   Rhea 34375, 34378; KEGG R03180; MetaNetX MNXR95812

5. Deoxyhypusine synthase  cytosolicmitochondrial
   H2O + Ubiquinone 6 + Spermidine → 1 3 Diaminopropane + 4-Aminobutanal + Ubiquinol 6  (cytoplasm)
   MetaNetX MNXR97829

6. 1-pyrroline-5-carboxylate dehydrogenase, EC 1.2.1.88, 1.5.1.12
   1-Pyrroline-5-carboxylate + 2 H2O + NAD+ → L-Glutamate + H+ + NADH  (cytoplasm)
   Rhea 16418, 16419; KEGG R00707; MetaNetX MNXR102301

Subsystem: Arginine and proline metabolism